Thiamine metabolism in Escherichia coli KTE143
Subsystem of AGORA2 Escherichia coli KTE143, a genome-scale metabolic model of Escherichia coli KTE143, version 2.01. It holds 15 reactions and 22 genes.

1. 4-amino-5-hydroxymethyl-2-methylpyrimidine synthetase (AHMMPS)
   5-amino-1-(5-phospho-D-ribosyl)imidazole + Water → 4-Amino-5-hydroxymethyl-2-methylpyrimidine + glycolaldehyde + 0.5 O2 + hydrogenphosphate  (cytosol)
   Genes: A1YW_RS01680
   MetaNetX MNXR80464

2. hydroxymethylpyrimidine kinase (ATP) (HMPK1), EC 2.7.1.49
   4-Amino-5-hydroxymethyl-2-methylpyrimidine + ATP → 4-Amino-2-methyl-5-phosphomethylpyrimidine + ADP + proton  (cytosol)
   Genes: A1YW_RS11720
   MetaNetX MNXR2985

3. phosphomethylpyrimidine kinase (PMPK), EC 2.7.4.7
   4-Amino-2-methyl-5-phosphomethylpyrimidine + ATP → 2-Methyl-4-amino-5-hydroxymethylpyrimidine diphosphate + ADP  (cytosol)
   Genes: 1182723.3.2481_18.peg
   MetaNetX MNXR69768

4. thiamine-phosphate diphosphorylase (TMPPP), EC 2.5.1.3
   2-Methyl-4-amino-5-hydroxymethylpyrimidine diphosphate + 4-Methyl-5-(2-phosphoethyl)-thiazole + proton → Diphosphate + Thiamin monophosphate  (cytosol)
   Genes: A1YW_RS01685
   MetaNetX MNXR55960

5. Thiamin Phosphatase (THMP), EC 3.1.3.1, 3.1.3.100, 3.1.3.2
   Water + Thiamin monophosphate → hydrogenphosphate + Thiamin  (cytosol)
   Genes: WP_001298457.1
   KEGG R02135; MetaNetX MNXR104823

6. thiamine kinase (TMK), EC 2.7.1.89
   ATP + Thiamin → ADP + proton + Thiamin monophosphate  (cytosol)
   Genes: WP_001116574.1 or A1YW_RS16890

7. thiamine-phosphate kinase (TMPK), EC 2.7.4.16
   ATP + Thiamin monophosphate → ADP + Thiamine diphosphate  (cytosol)
   Genes: A1YW_RS20490 or WP_000742096.1

8. Thiamine-phosphate diphosphorylase (TMPPP_1)
   2-Methyl-4-amino-5-hydroxymethylpyrimidine diphosphate + 4-Methyl-5-[2-(phosphonooxy)ethyl]-1,3-thiazole-2-carboxylate + 2 proton ⇌ Carbon dioxide + Diphosphate + Thiamin monophosphate  (cytosol)
   Genes: 1182723.3.4644_5.peg

9. thiaminase (TMN), EC 3.5.99.2
   Water + Thiamin → 4-Amino-5-hydroxymethyl-2-methylpyrimidine + 4-Methyl-5-(2-hydroxyethyl)-thiazole + proton  (cytosol)
   Genes: A1YW_RS19210 or WP_001237072.1
   MetaNetX MNXR5106

10. hydroxyethylthiazole kinase (HETZK), EC 2.7.1.50
   4-Methyl-5-(2-hydroxyethyl)-thiazole + ATP → 4-Methyl-5-(2-phosphoethyl)-thiazole + ADP + proton  (cytosol)
   Genes: A1YW_RS11715 or WP_001195576.1
   MetaNetX MNXR2946

11. 4-amino-2-methyl-5-phosphomethylpyrimidine synthetase (AMPMS2)
   5-amino-1-(5-phospho-D-ribosyl)imidazole + Water + Nicotinamide adenine dinucleotide → 4-Amino-2-methyl-5-phosphomethylpyrimidine + 2 Formate + 3 proton + Nicotinamide adenine dinucleotide - reduced  (cytosol)
   MetaNetX MNXR68362

12. 4-amino-2-methyl-5-phosphomethylpyrimidine synthetase (AMPMS3)
   5-amino-1-(5-phospho-D-ribosyl)imidazole + S-Adenosyl-L-methionine → 4-Amino-2-methyl-5-phosphomethylpyrimidine + carbon monoxide + 5-Deoxyadenosine + Formate + 2 proton + L-methionine  (cytosol)
   Genes: 1182723.3.4645_16.peg

13. tRNA uracil 4-sulfurtransferase (THII)
   Adenylyl-[ThiS protein] + S-sulfanylcysteine-[IscS protein] + Nicotinamide adenine dinucleotide phosphate - reduced ⇌ AMP + HS-[IscS protein] + Nicotinamide adenine dinucleotide phosphate + Thiocarboxy-[ThiS protein]  (cytosol)
   Genes: 1182723.3.618_21.peg

14. Thiazole synthase (DXYTST)
   1-deoxy-D-xylulose 5-phosphate + Iminoglycine + Thiocarboxy-[ThiS protein] ⇌ 2-[(2R,5Z)-2-Carboxy-4-methylthiazol-5(2H)-ylidene]ethyl phosphate + 2 Water + proton + [ThiS protein]  (cytosol)
   Genes: 1182723.3.4641.peg

15. thiazole phosphate synthesis (THZPSN)
   ATP + L-cysteine + 1-deoxy-D-xylulose 5-phosphate + L-tyrosine → 4-Hydroxy-benzyl alcohol + 4-Methyl-5-(2-phosphoethyl)-thiazole + L-alanine + AMP + Carbon dioxide + Water + proton + Diphosphate  (cytosol)
   Genes: A1YW_RS01700 and unknown gene and A1YW_RS01690 and unknown gene and (WP_001166230.1 or A1YW_RS01695) and WP_000144556.1
   MetaNetX MNXR69971